GCA_900106755.1 (dienerlab/2026_strain_course): genome-scale metabolic model of an organism or community that the file does not name
File GCA_900106755.1.xml.gz in the GitHub repository dienerlab/2026_strain_course.
gapseq version: 2.1.0; Sequence DB version: 1.5 (Bacteria, 2026-05-29)

The model has 1960 reactions, 1600 metabolites and 626 genes. Metabolites by compartment: cytosol 1402, extracellular space 184, periplasm 14.

Subsystems (reactions, genes):
- Reactions with no subsystem: 360, 82
- Exchange and demand reactions: 185, 0
- palmitate biosynthesis II (type II fatty acid synthase): 114, 11
- stearate biosynthesis II (bacteria and plants): 114, 11
- PWY-8279: 113, 11
- stearate biosynthesis IV: 100, 10
- anteiso-branched-chain fatty acid biosynthesis: 90, 14
- odd iso-branched-chain fatty acid biosynthesis: 90, 14
- even iso-branched-chain fatty acid biosynthesis: 90, 14
- fatty acid elongation -- saturated: 88, 8
- heterolactic fermentation: 86, 21
- palmitoleate biosynthesis I (from (5Z)-dodec-5-enoate): 81, 11
- (5Z)-dodecenoate biosynthesis II: 80, 9
- mycolate biosynthesis: 79, 12
- MUC-GLYCAN DEG: 77, 47
- glycolysis III (from glucose): 77, 19
- streptorubin B biosynthesis: 77, 8
- 8-amino-7-oxononanoate biosynthesis I: 76, 12
- gondoate biosynthesis (anaerobic): 75, 8
- oleate biosynthesis IV (anaerobic): 75, 8
- (5Z)-dodecenoate biosynthesis I: 75, 8
- BIFIDOSHUNT2: 73, 18
- Bifidobacterium shunt: 72, 18
- cis-vaccenate biosynthesis: 71, 11
- 1,3-propanediol biosynthesis (engineered): 62, 15
- 8-amino-7-oxononanoate biosynthesis IV: 59, 9
- glycogen degradation I: 58, 11
- octane oxidation: 58, 3
- glycogen degradation II: 57, 9
- sucrose degradation III (sucrose invertase): 47, 10
- ethanol degradation II: 46, 4
- glycolysis I (from glucose 6-phosphate): 44, 19
- 6-gingerol analog biosynthesis (engineered): 44, 5
- PWY-8427: 44, 4
- aromatic biogenic amine degradation (bacteria): 43, 1
- glucose and glucose-1-phosphate degradation: 42, 2
- GDP-glucose biosynthesis: 42, 2
- trehalose degradation II (cytosolic): 40, 2
- glycolysis II (from fructose 6-phosphate): 40, 16
- palmitate biosynthesis I (type I fatty acid synthase): 40, 12
- glycolysis IV (plant cytosol): 37, 16
- trehalose degradation IV: 37, 1
- trehalose degradation I (low osmolarity): 37, 1
- long chain fatty acid ester synthesis (engineered): 35, 5
- pyrimidine deoxyribonucleotides de novo biosynthesis II: 35, 7
- formaldehyde assimilation II (assimilatory RuMP Cycle): 34, 9
- long-chain fatty acid activation: 33, 3
- wax esters biosynthesis II: 33, 3
- fatty acid salvage: 33, 3
- oleate beta-oxidation: 33, 3
- pyruvate fermentation to isobutanol (engineered): 32, 6
- pyrimidine deoxyribonucleotides de novo biosynthesis I: 32, 10
- methylaspartate cycle: 32, 12
- TCA cycle I (prokaryotic): 32, 11
- melibiose degradation: 31, 15
- pyrimidine deoxyribonucleotides de novo biosynthesis III: 30, 9
- tunicamycin biosynthesis: 30, 3
- TCA cycle VII (acetate-producers): 29, 8
- inosine 5'-phosphate degradation: 28, 4
- adenosine nucleotides degradation II: 28, 3
- reductive TCA cycle I: 28, 8
- TCA cycle V (2-oxoglutarate synthase): 28, 8
- TCA cycle VI (Helicobacter): 28, 7
- 3-methylbutanol biosynthesis (engineered): 28, 8
- partial TCA cycle (obligate autotrophs): 27, 5
- methylglyoxal degradation III: 27, 5
- butanol and isobutanol biosynthesis (engineered): 26, 8
- guanosine nucleotides degradation III: 26, 3
- TCA cycle IV (2-oxoglutarate decarboxylase): 26, 6
- hypotaurine degradation: 25, 0
- limonene degradation IV (anaerobic): 25, 0
- gluconeogenesis I: 24, 20
- Calvin-Benson-Bassham cycle: 24, 9
- acetylene degradation: 23, 6
- ethanolamine utilization: 23, 6
- (S)-propane-1,2-diol degradation: 23, 7
- L-tryptophan degradation V (side chain pathway): 23, 3
- L-valine degradation II: 23, 4
- pyruvate fermentation to ethanol I: 22, 4
- pyrimidine ribonucleosides salvage I: 22, 1
- (S)-lactate fermentation to propanoate, acetate and hydrogen: 21, 18
- pyruvate fermentation to ethanol III: 21, 3
- reductive TCA cycle II: 21, 7
- FOLATE-SYN-GS1: 21, 10
- aerobic respiration I (cytochrome c): 21, 13
- tRNA charging: 21, 21
- pyruvate fermentation to ethanol II: 20, 5
- pyrimidine deoxyribonucleotides biosynthesis from CTP: 20, 10
- adenine and adenosine salvage III: 20, 4
- ethanol degradation I: 20, 3
- TCA cycle VIII (Chlamydia): 20, 13
- L-methionine biosynthesis I: 20, 8
- L-isoleucine biosynthesis II: 19, 9
- UTP and CTP dephosphorylation I: 19, 7
- guanosine ribonucleotides de novo biosynthesis: 19, 5
- guanine and guanosine salvage II: 19, 3
- L-tyrosine degradation V (Stickland reaction): 19, 5
- pentose phosphate pathway (non-oxidative branch) II: 19, 9
- L-isoleucine biosynthesis IV: 18, 5
- NAD salvage pathway III (to nicotinamide riboside): 18, 7
- guanine and guanosine salvage: 18, 4
- L-phenylalanine degradation VI (Stickland reaction): 18, 5
- phenylethylamine degradation I: 18, 1
- L-tryptophan degradation VI (via tryptamine): 18, 1
- TYR-DEG-4HPAC: 18, 1
- EXC-STARCH-N27: 17, 10
- pyrimidine deoxyribonucleotides dephosphorylation: 17, 2
- UTP and CTP de novo biosynthesis: 17, 4
- pyrimidine deoxyribonucleotide phosphorylation: 17, 4
- Entner-Doudoroff pathway III (semi-phosphorylative): 17, 9
- PWY-8440: 17, 8
- phosphatidylethanolamine biosynthesis I: 17, 1
- L-isoleucine biosynthesis I (from threonine): 16, 4
- L-isoleucine biosynthesis III: 16, 6
- ppGpp biosynthesis: 16, 3
- adenosine deoxyribonucleotides de novo biosynthesis II: 16, 2
- guanosine deoxyribonucleotides de novo biosynthesis II: 16, 2
- purine deoxyribonucleosides salvage: 16, 5
- PWY-8086-GS: 16, 14
- PWY-8017-2: 16, 5
- L-tryptophan degradation IV (via indole-3-lactate): 16, 5
- N10-formyl-tetrahydrofolate biosynthesis: 16, 8
- purine ribonucleosides degradation: 16, 3
- L-valine biosynthesis: 15, 4
- peptidoglycan recycling I: 15, 14
- alpha-tomatine degradation: 15, 13
- NAD phosphorylation and dephosphorylation: 15, 6
- CMP phosphorylation: 15, 3
- adenine and adenosine salvage I: 15, 3
- D-galactose degradation I (Leloir pathway): 14, 9
- pyruvate fermentation to propanoate I: 14, 9
- incomplete reductive TCA cycle: 14, 6
- L-tyrosine biosynthesis I: 14, 5
- pentose phosphate pathway (non-oxidative branch): 14, 3
- methylerythritol phosphate pathway I: 14, 9
- methylerythritol phosphate pathway II: 14, 9
- Fe(II) oxidation: 14, 12
- NADH to cytochrome bd oxidase electron transfer I: 14, 12
- NADH to cytochrome bo oxidase electron transfer I: 14, 12
- pyridoxal 5'-phosphate biosynthesis I: 13, 8
- formaldehyde assimilation I (serine pathway): 13, 9
- L-tyrosine degradation I: 13, 5
- PEPTIDOGLYCANSYN-PWY2: 13, 9
- muropeptide degradation: 13, 3
- xanthine and xanthosine salvage: 13, 4
- adenine and adenosine salvage V: 13, 2
- purine deoxyribonucleosides degradation I: 13, 2
- fatty acid biosynthesis initiation I: 13, 8
- guanosine deoxyribonucleotides de novo biosynthesis I: 12, 1
- adenosine deoxyribonucleotides de novo biosynthesis: 12, 1
- 2-oxoisovalerate decarboxylation to isobutanoyl-CoA: 12, 7
- L-phenylalanine biosynthesis I: 12, 5
- L-tyrosine degradation II: 12, 4
- 4-hydroxyphenylpyruvate biosynthesis: 12, 4
- L-tyrosine degradation IV (to 4-methylphenol): 12, 4
- sucrose degradation II (sucrose synthase): 12, 5
- sucrose degradation IV (sucrose phosphorylase): 12, 5
- salinosporamide A biosynthesis: 12, 3
- purine nucleobases degradation II (anaerobic): 11, 7
- L-phenylalanine degradation II (anaerobic): 11, 4
- UMP biosynthesis I: 11, 7
- UMP biosynthesis II: 11, 8
- UDP-N-acetylmuramoyl-pentapeptide biosynthesis II (lysine-containing): 11, 7
- coumarins biosynthesis (engineered): 11, 4
- starch biosynthesis: 11, 5
- L-leucine biosynthesis: 11, 6
- D-galacturonate degradation I: 11, 6
- pentose phosphate pathway (partial): 11, 2
- L-histidine biosynthesis: 11, 10
- fluoroacetate and fluorothreonine biosynthesis: 11, 2
- glycine cleavage: 10, 8
- reductive glycine pathway of autotrophic CO2 fixation: 10, 6
- glyoxylate cycle: 10, 2
- pyruvate fermentation to butanol I: 10, 6
- tetrahydrofolate biosynthesis: 10, 4
- folate transformations I: 10, 7
- dTDP-L-rhamnose biosynthesis: 10, 5
- 4-oxopentanoate degradation: 10, 5
- ethylmalonyl-CoA pathway: 10, 2
- di-trans,poly-cis-undecaprenyl phosphate biosynthesis: 10, 2
- pyruvate decarboxylation to acetyl CoA: 9, 8
- 3-hydroxypropanoate cycle: 9, 11
- NAD de novo biosynthesis I (from aspartate): 9, 5
- adenine salvage: 9, 2
- 2-oxoglutarate decarboxylation to succinyl-CoA: 9, 7
- indole-3-acetate biosynthesis VI (bacteria): 9, 4
- UDP-N-acetylmuramoyl-pentapeptide biosynthesis I (meso-diaminopimelate containing): 9, 7
- formaldehyde oxidation I: 9, 6
- LNT-DEGRADATION: 9, 16
- pyrimidine deoxyribonucleosides salvage: 9, 2
- (R)- and (S)-3-hydroxybutanoate biosynthesis (engineered): 9, 2
- PWY-8425: 9, 2
- polyhydroxybutanoate biosynthesis: 9, 2
- chitin degradation II (Vibrio): 8, 9
- chitin degradation III (Serratia): 8, 9
- peptidoglycan recycling II: 8, 9
- NAD salvage pathway I (PNC VI cycle): 8, 5
- NAD phosphorylation and transhydrogenation: 8, 1
- ammonia assimilation cycle III: 8, 9
- L-arginine biosynthesis I (via L-ornithine): 8, 8
- L-arginine biosynthesis II (acetyl cycle): 8, 8
- L-arginine biosynthesis III (via N-acetyl-L-citrulline): 8, 8
- L-glutamate degradation II: 8, 6
- L-lysine biosynthesis I: 8, 8
- L-lysine biosynthesis III: 8, 6
- L-lysine biosynthesis VI: 8, 8
- ARGSYN-SUCC-PWY: 8, 7
- UMP biosynthesis III: 8, 7
- UDP-N-acetylmuramoyl-pentapeptide biosynthesis III (meso-diaminopimelate containing): 8, 6
- uracil degradation I (reductive): 8, 3
- thymine degradation: 8, 3
- 4-deoxy-L-threo-hex-4-enopyranuronate degradation: 8, 6
- beta-D-glucuronide and D-glucuronate degradation: 8, 7
- pyruvate fermentation to (R)-acetoin I: 7, 2
- pyruvate fermentation to (R)-acetoin II: 7, 2
- pyruvate fermentation to (S)-acetoin: 7, 2
- NAD salvage pathway II (PNC IV cycle): 7, 5
- D-xylose degradation I: 7, 3
- L-threonine degradation I: 7, 5
- L-aspartate degradation I: 7, 4
- L-aspartate biosynthesis: 7, 4
- sulfolactate degradation III: 7, 4
- (R)-cysteate degradation: 7, 4
- flavin biosynthesis I (bacteria and plants): 7, 4
- L-lysine biosynthesis II: 7, 6
- THRBIOSYN-GS: 7, 4
- photorespiration II: 7, 8
- chitin derivatives degradation: 7, 4
- L-cysteine degradation II: 7, 6
- S-(6-hydroxy-4-methylhexan-4-yl)-L-cysteinylglycine degradation: 7, 6
- crotonyl-CoA/ethylmalonyl-CoA/hydroxybutyryl-CoA cycle (engineered): 7, 2
- glycogen biosynthesis I (from ADP-D-Glucose): 7, 2
- glycogen biosynthesis III (from alpha-maltose 1-phosphate): 7, 2
- L-leucine degradation I: 7, 5
- D-arabinose degradation I: 7, 8
- pectin degradation II: 7, 5
- L-rhamnose degradation I: 7, 4
- phosphatidylinositol biosynthesis I (bacteria): 7, 2
- lipid IVA biosynthesis: 7, 5
- succinate to cytochrome bo oxidase electron transfer: 7, 1
- NADH to fumarate electron transfer: 7, 1
- succinate to cytochrome bd oxidase electron transfer: 7, 1
- hydrogen to fumarate electron transfer: 7, 1
- glycerol-3-phosphate to fumarate electron transfer: 7, 1
- succinate to chytochrome c oxidase via cytochrome c6: 7, 1
- succinate to cytochrome c oxidase via plastocyanin: 7, 1
- succinate to plastoquinol oxidase: 7, 1
- PWY-8148: 6, 1
- NAD biosynthesis from 2-amino-3-carboxymuconate semialdehyde: 6, 3
- NAD de novo biosynthesis IV (anaerobic): 6, 4
- NAD de novo biosynthesis III: 6, 4
- S-adenosyl-L-methionine cycle II: 6, 3
- adenine and adenosine salvage II: 6, 2
- 2'-deoxy-alpha-D-ribose 1-phosphate degradation: 6, 2
- L-isoleucine biosynthesis V: 6, 2
- L-asparagine biosynthesis III (tRNA-dependent): 6, 3
- L-alanine degradation I: 6, 3
- ansatrienin biosynthesis: 6, 3
- PWY-8072: 6, 3
- 6-hydroxymethyl-dihydropterin diphosphate biosynthesis I: 6, 1
- L-lysine degradation V: 6, 4
- L-cysteine biosynthesis I: 6, 5
- UDP-N-acetyl-D-glucosamine biosynthesis I: 6, 4
- GDP-mannose biosynthesis: 6, 5
- L-cysteine biosynthesis III (from L-homocysteine): 6, 6
- pentose phosphate pathway (oxidative branch) I: 6, 3
- glucosylglycerol biosynthesis: 6, 2
- L-tryptophan biosynthesis: 6, 7
- D-fructuronate degradation: 6, 5
- 3,6-anhydro-alpha-L-galactopyranose degradation: 6, 4
- L-isoleucine degradation I: 6, 3
- L-valine degradation I: 6, 3
- lactose degradation III: 6, 15
- phosphopantothenate biosynthesis I: 6, 3
- ethylene glycol degradation: 6, 1
- 4-coumarate degradation (anaerobic): 6, 2
- 4-coumarate degradation (aerobic): 6, 2
- trans-caffeate degradation (aerobic): 6, 2
- pyrimidine deoxyribonucleosides degradation: 6, 2
- lipid IVA biosynthesis (P. putida): 6, 5
- lipid IVA biosynthesis (P. gingivalis): 6, 5
- lipid IVA biosynthesis (generic): 6, 5
- lipid IVA biosynthesis (Vibrio cholerae serogroup O1 El Tor): 6, 5
- lipid IVA biosynthesis (H. pylori): 6, 5
- thiazole component of thiamine diphosphate biosynthesis I: 6, 6
- THIAZOLE-SYN-GS1: 6, 6
- acyl-[acyl-carrier protein] thioesterase pathway: 6, 3
- palmitoleate biosynthesis II (plants and bacteria): 6, 3
- bacterial bioluminescence: 6, 3
- mycobacterial sulfolipid biosynthesis: 6, 3
- superoxide radicals degradation: 5, 2
- trehalose degradation VI (periplasmic): 5, 6
- phosphate acquisition: 5, 5
- adenosine ribonucleotides de novo biosynthesis: 5, 3
- coenzyme A biosynthesis I (prokaryotic): 5, 3
- glyoxylate assimilation: 5, 7
- lactate fermentation to acetate, CO2 and hydrogen (Desulfovibrionales): 5, 5
- L-glutamate biosynthesis I: 5, 7
- ammonia assimilation cycle II: 5, 7
- glutaminyl-tRNAgln biosynthesis via transamidation: 5, 3
- pyridoxal 5'-phosphate salvage I: 5, 1
- purine nucleobases degradation I (anaerobic): 5, 5
- CMP-N-acetylneuraminate biosynthesis II (bacteria): 5, 1
- erythro-tetrahydrobiopterin biosynthesis I: 5, 1
- preQ0 biosynthesis: 5, 1
- threo-tetrahydrobiopterin biosynthesis: 5, 1
- 6-hydroxymethyl-dihydropterin diphosphate biosynthesis IV (Plasmodium): 5, 1
- tetrahydromonapterin biosynthesis: 5, 1
- toxoflavin biosynthesis: 5, 3
- L-ornithine degradation II (Stickland reaction): 5, 3
- vancomycin resistance II: 5, 3
- staphyloferrin A biosynthesis: 5, 3
- staphylopine biosynthesis: 5, 3
- PWY-8140: 5, 3
- L-cysteine biosynthesis VII (from S-sulfo-L-cysteine): 5, 3
- L-methionine degradation II: 5, 6
- ethylene glycol biosynthesis (engineered): 5, 5
- erythritol biosynthesis I: 5, 5
- 1,5-anhydrofructose degradation: 5, 4
- folate polyglutamylation: 5, 3
- streptomycin biosynthesis: 5, 1
- UDP-alpha-D-glucose biosynthesis I: 5, 1
- CDP-6-deoxy-D-gulose biosynthesis: 5, 1
- diethylphosphate degradation: 5, 5
- Entner-Doudoroff shunt: 5, 3
- sedoheptulose bisphosphate bypass: 5, 6
- pyrimidine ribonucleosides salvage II: 5, 1
- IMPSYN-HIGH-HCO3: 5, 3
- inosine-5'-phosphate biosynthesis I: 5, 3
- L-threonine degradation III (to methylglyoxal): 5, 2
- dTDP-D-desosamine biosynthesis: 5, 4
- dTDP-N-acetylviosamine biosynthesis: 5, 4
- inulin degradation: 5, 3
- 2-carboxy-1,4-naphthoquinol biosynthesis: 5, 5
- lipid IVA biosynthesis (2,3-diamino-2,3-dideoxy-D-glucopyranose-containing): 5, 5
- thiazole component of thiamine diphosphate biosynthesis II: 5, 5
- mycobactin biosynthesis: 5, 4
- peptidoglycan maturation (meso-diaminopimelate containing): 5, 2
- methyl ketone biosynthesis (engineered): 5, 1
- propanoyl-CoA degradation II: 5, 1
- PWY2: 4, 1
- UTP and CTP dephosphorylation II: 4, 6
- poly(ribitol phosphate) wall teichoic acid biosynthesis I (B. subtilis): 4, 5
- poly(ribitol phosphate) wall teichoic acid biosynthesis II (S. aureus): 4, 5
- poly(3-O-beta-D-glucopyranosyl-N-acetylgalactosamine 1-phosphate) wall teichoic acid biosynthesis: 4, 5
- poly(glycerol phosphate) wall teichoic acid biosynthesis: 4, 5
- urea cycle: 4, 5
- L-methionine degradation I (to L-homocysteine): 4, 2
- S-adenosyl-L-methionine salvage I: 4, 2
- PWY-6151-GS: 4, 2
- (aminomethyl)phosphonate degradation: 4, 1
- glyphosate degradation III: 4, 1
- pyruvate fermentation to acetate II: 4, 7
- methylgallate degradation: 4, 3
- protocatechuate degradation I (meta-cleavage pathway): 4, 3
- 2-aminoethylphosphonate degradation I: 4, 2
- L-threonine degradation IV: 4, 1
- 2-deoxy-D-ribose degradation I: 4, 1
- L-lysine fermentation to acetate and butanoate: 4, 4
- gallate degradation III (anaerobic): 4, 4
- cis-genanyl-CoA degradation: 4, 4
- L-aspartate degradation II (aerobic): 4, 4
- L-aspartate degradation III (anaerobic): 4, 4
- L-asparagine degradation I: 4, 2
- L-glutamine degradation I: 4, 2
- L-ornithine biosynthesis I: 4, 4
- UDP-N-acetyl-alpha-D-mannosaminouronate biosynthesis: 4, 2
- L-homoserine biosynthesis: 4, 3
- sulfate activation for sulfonation: 4, 3
- PWY1ZNC-1: 4, 3
- SO4ASSIM-PWY2: 4, 3
- L-arginine biosynthesis IV (archaebacteria): 4, 5
- L-serine biosynthesis I: 4, 2
- L-homocysteine biosynthesis: 4, 5
- dimethyl sulfide biosynthesis from methionine: 4, 6
- N-acetylglucosamine degradation I: 4, 3
- sucrose biosynthesis III: 4, 3
- propanoyl CoA degradation I: 4, 4
- conversion of succinate to propanoate: 4, 9
- GDP-L-fucose biosynthesis I (from GDP-D-mannose): 4, 4
- 2-methylcitrate cycle II: 4, 2
- 2-methylcitrate cycle I: 4, 2
- formaldehyde oxidation VII (THF pathway): 4, 2
- 4-hydroxy-2(1H)-quinolone biosynthesis: 4, 2
- L-alanine biosynthesis I: 4, 2
- tetrahydrofolate biosynthesis II: 4, 2
- pyruvate fermentation to butanoate: 4, 2
- L-arabinose degradation I: 4, 2
- FUCDEGRA-NP: 4, 1
- L-lactaldehyde degradation (anaerobic): 4, 1
- pyrimidine ribonucleosides degradation: 4, 2
- heparin degradation: 4, 6
- heparan sulfate degradation: 4, 6
- dTDP-N-acetylthomosamine biosynthesis: 4, 6
- ursodeoxycholate biosynthesis (bacteria): 4, 1
- PWY-8254: 4, 1
- myo-inositol biosynthesis: 4, 1
- di-myo-inositol phosphate biosynthesis: 4, 1
- mycothiol biosynthesis: 4, 1
- heptadecane biosynthesis: 4, 1
- alkane biosynthesis I: 4, 1
- pyruvate fermentation to acetoin III: 3, 2
- oleandomycin activation/inactivation: 3, 7
- ATP biosynthesis: 3, 4
- arsenate detoxification I: 3, 7
- ethylene biosynthesis III (microbes): 3, 2
- polyphosphate metabolism: 3, 2
- reductive monocarboxylic acid cycle: 3, 1
- acetate and ATP formation from acetyl-CoA I: 3, 3
- tetracenomycin C biosynthesis: 3, 7
- curacin A biosynthesis: 3, 7
- PWY-8328: 3, 1
- acetate conversion to acetyl-CoA: 3, 1
- L-proline biosynthesis I: 3, 2
- L-alanine degradation II (to D-lactate): 3, 3
- L-glutamine biosynthesis I: 3, 2
- L-glutamate degradation IX (via 4-aminobutanoate): 3, 3
- nicotine degradation I (pyridine pathway): 3, 1
- S-methyl-5-thio-alpha-D-ribose 1-phosphate degradation I: 3, 1
- mycolyl-arabinogalactan-peptidoglycan complex biosynthesis: 3, 2
- UDP-alpha-D-galactose biosynthesis: 3, 2
- L-threonine degradation II: 3, 4
- Salmonella enterica serotype O:54 O antigen biosynthesis: 3, 1
- Escherichia coli serotype O:85/Salmonella enterica serotype O:17 O antigen biosynthesis: 3, 1
- Escherichia coli serotype O:1B/Salmonella enterica serotype O:42 O antigen biosynthesis: 3, 1
- dipicolinate biosynthesis: 3, 4
- L-arginine degradation IV (arginine decarboxylase/agmatine deiminase pathway): 3, 3
- putrescine biosynthesis II: 3, 3
- S-methyl-5-thio-alpha-D-ribose 1-phosphate degradation II: 3, 4
- S-methyl-5-thio-alpha-D-ribose 1-phosphate degradation III: 3, 4
- trans-cinnamoyl-CoA biosynthesis: 3, 2
- D-sorbitol degradation I: 3, 1
- sucrose degradation VII (sucrose 3-dehydrogenase): 3, 1
- sucrose degradation I (sucrose phosphotransferase): 3, 1
- trehalose biosynthesis I: 3, 1
- beta-alanine biosynthesis II: 3, 1
- acrylate degradation II: 3, 1
- reductive acetyl coenzyme A pathway I (homoacetogenic bacteria): 3, 2
- LWP-GS: 3, 2
- formate assimilation into 5,10-methylenetetrahydrofolate: 3, 2
- glycine betaine degradation I: 3, 1
- glycine betaine degradation III: 3, 1
- D-glucosaminate degradation: 3, 2
- pyrimidine ribonucleosides salvage III: 3, 1
- L-leucine degradation IV (Stickland reaction): 3, 1
- L-valine degradation III (oxidative Stickland reaction): 3, 1
- PWY-8184: 3, 1
- L-leucine degradation V (oxidative Stickland reaction): 3, 1
- L-histidine degradation I: 3, 3
- L-histidine degradation II: 3, 3
- N-acetylneuraminate and N-acetylmannosamine degradation II: 3, 1
- L-threonine biosynthesis: 3, 1
- D-arabinose degradation II: 3, 1
- chorismate biosynthesis from 3-dehydroquinate: 3, 3
- L-tyrosine biosynthesis II: 3, 5
- L-phenylalanine biosynthesis II: 3, 5
- L-tyrosine biosynthesis III: 3, 5
- L-idonate degradation: 3, 2
- N-acetyl-D-galactosamine degradation: 3, 5
- D-galactosamine and N-acetyl-D-galactosamine degradation: 3, 5
- thiamine diphosphate biosynthesis III (Staphylococcus): 3, 6
- thiamine salvage IV (yeast): 3, 6
- fucose degradation: 3, 8
- dTDP-4-O-demethyl-beta-L-noviose biosynthesis: 3, 3
- dTDP-L-daunosamine biosynthesis: 3, 3
- dTDP-sibirosamine biosynthesis: 3, 3
- 2,5-xylenol and 3,5-xylenol degradation: 3, 3
- biotin biosynthesis from 8-amino-7-oxononanoate I: 3, 2
- 2FLHYD: 3, 8
- nitrate reduction IV (dissimilatory): 3, 1
- formate to nitrite electron transfer: 3, 1
- menaquinol-8 biosynthesis: 3, 1
- menaquinol-7 biosynthesis: 3, 1
- menaquinol-9 biosynthesis: 3, 1
- menaquinol-6 biosynthesis: 3, 1
- menaquinol-10 biosynthesis: 3, 1
- menaquinol-11 biosynthesis: 3, 1
- menaquinol-12 biosynthesis: 3, 1
- menaquinol-13 biosynthesis: 3, 1
- menaquinol-4 biosynthesis I: 3, 1
- thioredoxin pathway: 3, 1
- biotin-carboxyl carrier protein assembly: 3, 2
- mupirocin biosynthesis: 3, 5
- glutathione-glutaredoxin redox reactions: 3, 0
- glycolate and glyoxylate degradation I: 2, 2
- NA-F0F1ATPSYN: 2, 4
- PI-ABC-TRANS: 2, 6
- arsenate detoxification III (mycothiol): 2, 4
- arsenate detoxification II: 2, 4
- molybdenum cofactor biosynthesis: 2, 4
- roxarsone degradation I: 2, 4
- glutathione-peroxide redox reactions: 2, 3
- L-glutamine degradation II: 2, 5
- NAD biosynthesis III (from nicotinamide): 2, 1
- NAD salvage pathway IV (from nicotinamide riboside): 2, 1
- S-adenosyl-L-methionine biosynthesis: 2, 1
- L-carnitine degradation III: 2, 3
- L-malate degradation II: 2, 3
- 2-hydroxypenta-2,4-dienoate degradation: 2, 0
- triethylamine degradation: 2, 0
- sulfoacetaldehyde degradation IV: 2, 0
- acetate and ATP formation from acetyl-CoA II: 2, 1
- sulfoacetaldehyde degradation I: 2, 2
- sulfolactate degradation II: 2, 2
- L-glutamate biosynthesis II: 2, 5
- L-glutamate degradation V (via hydroxyglutarate): 2, 3
- 4-aminobutanoate degradation V: 2, 3
- L-glutamate degradation X: 2, 5
- L-glutamate degradation XI (reductive Stickland reaction): 2, 3
- PWY-8189: 2, 0
- L-arabinose degradation III: 2, 1
- D-galactarate degradation II: 2, 1
- teichuronic acid biosynthesis (B. subtilis 168): 2, 5
- glycine degradation (Stickland reaction): 2, 2
- adipate biosynthesis: 2, 0
- adipate degradation: 2, 0
- 6-hydroxymethyl-dihydropterin diphosphate biosynthesis III (Chlamydia): 2, 1
- ectoine biosynthesis: 2, 3
- spermidine biosynthesis II: 2, 3
- PWY-6559-2: 2, 3
- norspermidine biosynthesis: 2, 3
- grixazone biosynthesis: 2, 3
- L-methionine biosynthesis IV: 2, 3
- platensimycin biosynthesis: 2, 3
- cremeomycin biosynthesis: 2, 3
- L-asparagine biosynthesis I: 2, 2
- dissimilatory sulfate reduction I (to hydrogen sufide)): 2, 2
- sulfite oxidation III: 2, 2
- assimilatory sulfate reduction III: 2, 2
- selenate reduction: 2, 2
- assimilatory sulfate reduction II: 2, 2
- L-tryptophan degradation II (via pyruvate): 2, 1
- pyruvate fermentation to lactate: 2, 1
- D-xylose degradation IV: 2, 1
- glycine biosynthesis IV: 2, 1
- CMP-legionaminate biosynthesis I: 2, 1
- urea degradation I: 2, 1
- putrescine degradation I: 2, 0
- putrescine degradation IV: 2, 0
- putrescine degradation V: 2, 0
- L-lysine degradation X: 2, 0
- L-lysine degradation I: 2, 0
- glycine biosynthesis I: 2, 1
- anthranilate degradation III (anaerobic): 2, 1
- anthranilate degradation II (aerobic): 2, 1
- 2-heptyl-3-hydroxy-4(1H)-quinolone biosynthesis: 2, 1
- aurachin RE biosynthesis: 2, 1
- aurachin A, B, C and D biosynthesis: 2, 1
- PRPP biosynthesis: 2, 1
- ribose phosphorylation: 2, 2
- RIB5PISOM-RXN-PWY: 2, 0
- GAPDHSYNEC-RXN-PWY: 2, 1
- D-galactonate degradation: 2, 1
- mevalonate pathway II (archaea): 2, 0
- mono-trans, poly-cis decaprenyl phosphate biosynthesis: 2, 0
- bisabolene biosynthesis (engineered): 2, 0
- isoprene biosynthesis II (engineered): 2, 0
- mevalonate pathway I: 2, 0
- pyruvate fermentation to butanol II (engineered): 2, 3
- S-methyl-5'-thioadenosine degradation II: 2, 1
- 5'-deoxyadenosine degradation I: 2, 1
- lactate biosynthesis (archaea): 2, 3
- alginate degradation: 2, 1
- 2-deoxy-D-glucose 6-phosphate degradation: 2, 3
- 4-aminobenzoate biosynthesis: 2, 3
- L-lyxose degradation: 2, 2
- L-lysine biosynthesis V: 2, 2
- dTDP-D-forosamine biosynthesis: 2, 3
- dTDP-3-acetamido-alpha-D-fucose biosynthesis: 2, 3
- dTDP-D-olivose, dTDP-D-oliose and dTDP-D-mycarose biosynthesis: 2, 3
- dTDP-L-olivose biosynthesis: 2, 3
- dTDP-L-mycarose biosynthesis: 2, 3
- dTDP-L-megosamine biosynthesis: 2, 3
- dTDP-D-beta-fucofuranose biosynthesis: 2, 3
- dTDP-3-acetamido-3,6-dideoxy-alpha-D-glucose biosynthesis: 2, 3
- dTDP-6-deoxy-alpha-D-allose biosynthesis: 2, 3
- dTDP-alpha-D-mycaminose biosynthesis: 2, 3
- dTDP-beta-L-4-epi-vancosamine biosynthesis: 2, 3
- dTDP-beta-L-digitoxose biosynthesis: 2, 3
- dTDP-D-ravidosamine and dTDP-4-acetyl-D-ravidosamine biosynthesis: 2, 3
- glycerol degradation III: 2, 1
- 1,2-propanediol biosynthesis from lactate (engineered): 2, 4
- m-cresol degradation: 2, 1
- 1,3-dimethylbenzene degradation to 3-methylbenzoate: 2, 1
- 1,4-dimethylbenzene degradation to 4-methylbenzoate: 2, 1
- 3-chlorotoluene degradation II: 2, 1
- toluene degradation to benzoate: 2, 1
- biotin biosynthesis from 8-amino-7-oxononanoate II: 2, 2
- biotin biosynthesis from 8-amino-7-oxononanoate III: 2, 2
- 8-amino-7-oxononanoate biosynthesis III: 2, 5
- thiamine diphosphate biosynthesis II (Bacillus): 2, 1
- thiamine diphosphate biosynthesis I (E. coli): 2, 1
- CMP-3-deoxy-D-manno-octulosonate biosynthesis: 2, 2
- tetrahydromethanopterin biosynthesis: 2, 1
- chondroitin sulfate degradation I (bacterial): 2, 1
- 5-aminoimidazole ribonucleotide biosynthesis II: 2, 2
- Kdo transfer to lipid IVA I: 2, 0
- Kdo transfer to lipid IVA (P. putida): 2, 0
- Kdo transfer to lipid IVA (P. gingivalis): 2, 0
- Kdo transfer to lipid IVA (generic): 2, 0
- Kdo transfer to lipid IVA (Brucella): 2, 0
- Kdo transfer to lipid IVA (H. pylori): 2, 0
- benzoyl-CoA degradation III (anaerobic): 2, 2
- D-galactarate degradation I: 2, 2
- mycothiol oxidation: 2, 2
- candicidin biosynthesis: 2, 0
- MQL6-NADH-OXIDO: 2, 1
- polymyxin resistance: 2, 1
- 4-amino-2-methyl-5-diphosphomethylpyrimidine biosynthesis: 2, 1
- NADH repair (prokaryotes): 2, 1
- NADPH repair (prokaryotes): 2, 1
- succinate fermentation to butanoate: 2, 2
- molybdopterin biosynthesis: 2, 1
- [2Fe-2S] iron-sulfur cluster biosynthesis: 2, 1
- tRNA-uridine 2-thiolation and selenation (bacteria): 2, 1
- bis(guanylyl molybdopterin) cofactor sulfurylation: 2, 1
- cytidylyl molybdenum cofactor sulfurylation: 2, 1
- L-alanine biosynthesis III: 2, 1
- INULIN-DEGRADATION: 2, 28
- PWY-8421: 1, 4
- PWY-8422: 1, 4
- PWY-8423: 1, 4
- PWY2B4Q-9: 1, 4
- cyanate degradation: 1, 4
- H2CO3-ANHYDRASE: 1, 4
- CO2 fixation into oxaloacetate (anaplerotic): 1, 4
- guadinomine B biosynthesis: 1, 2
- L-glutamate degradation I: 1, 2
- ethene biosynthesis IV (engineered): 1, 2
- L-glutamate biosynthesis III: 1, 5
- L-alanine biosynthesis II: 1, 0
- trans-4-hydroxy-L-proline degradation II: 1, 0
- D-galacturonate degradation II: 1, 0
- D-glucarate degradation II: 1, 0
- D-glucuronate degradation II: 1, 0
- L-lyxonate degradation: 1, 0
- D-xylose degradation V: 1, 0
- oxalate degradation IV: 1, 2
- UDP-alpha-D-glucuronate biosynthesis (from UDP-glucose): 1, 3
- glycine biosynthesis III: 1, 3
- L-alanine degradation IV: 1, 1
- UDP-N-acetyl-D-galactosamine biosynthesis I: 1, 2
- L-asparagine biosynthesis II: 1, 2
- PWY-8402: 1, 1
- beta-alanine biosynthesis III: 1, 2
- PWY-8419: 1, 2
- putrescine biosynthesis I: 1, 1
- spermidine biosynthesis III: 1, 1
- arginine dependent acid resistance: 1, 1
- L-arginine degradation III (arginine decarboxylase/agmatinase pathway): 1, 1
- D-cycloserine biosynthesis: 1, 1
- INDOLE-SALVAGE-PWY: 1, 2
- L-homophenylalanine biosynthesis: 1, 4
- vancomycin resistance I: 1, 1
- PWY-8274: 1, 1
- jadomycin biosynthesis: 1, 5
- alginate biosynthesis II (bacterial): 1, 1
- GDP-D-rhamnose biosynthesis: 1, 2
- GDP-6-deoxy-D-talose biosynthesis: 1, 2
- GDP-D-perosamine biosynthesis: 1, 2
- GDP-L-colitose biosynthesis: 1, 2
- GDP-mycosamine biosynthesis: 1, 2
- PWY-8225: 1, 2
- GDP-N-formyl-alpha-D-perosamine biosynthesis: 1, 2
- L-cysteine degradation III: 1, 4
- PWY3: 1, 2
- pyrimidine nucleobases salvage I: 1, 1
- glycerol degradation V: 1, 1
- glycerol degradation II: 1, 1
- cytidine-5'-diphosphate-glycerol biosynthesis: 1, 3
- L-glucose degradation: 1, 0
- CMP-2-keto-3-deoxy-D-glycero-D-galacto-nononate biosynthesis: 1, 1
- PWY3O-1743: 1, 1
- UDP-alpha-D-galacturonate biosynthesis I (from UDP-D-glucuronate): 1, 1
- L-rhamnose degradation II: 1, 0
- L-lactaldehyde degradation (aerobic): 1, 0
- aminopropanol phosphate biosynthesis II: 1, 1
- UDP-beta-L-arabinose biosynthesis I (from UDP-alpha-D-xylose): 1, 1
- D-arabitol degradation: 1, 2
- xylitol degradation: 1, 2
- tetrahydrofolate salvage from 5,10-methenyltetrahydrofolate: 1, 1
- taurine biosynthesis I: 1, 2
- vitamin B6 degradation: 1, 1
- bacilysin biosynthesis: 1, 1
- chloramphenicol biosynthesis: 1, 2
- 3-dimethylallyl-4-hydroxybenzoate biosynthesis: 1, 1
- D-gluconate degradation: 1, 1
- sorbitol biosynthesis II: 1, 1
- beta-(1,4)-mannan degradation: 1, 1
- beta-1,4-D-mannosyl-N-acetyl-D-glucosamine degradation: 1, 1
- ferulate degradation: 1, 2
- L-arabinose degradation V: 1, 1
- phenylacetate degradation II (anaerobic): 1, 2
- phenylacetate degradation I (aerobic): 1, 2
- phenylmercury acetate degradation: 1, 4
- 3-dehydroquinate biosynthesis I: 1, 1
- 8-amino-7-oxononanoate biosynthesis II: 1, 4
- galactitol degradation: 1, 3
- lactose and galactose degradation I: 1, 3
- fructose degradation: 1, 3
- CMP-8-amino-3,8-dideoxy-D-manno-octulosonate biosynthesis: 1, 1
- 4-nitrotoluene degradation I: 1, 0
- p-cymene degradation to p-cumate: 1, 0
- (-)-dehydrodiconiferyl alcohol degradation: 1, 0
- dermatan sulfate degradation I (bacterial): 1, 0
- 5-aminoimidazole ribonucleotide biosynthesis I: 1, 1
- 2-aminoethylphosphonate degradation II: 1, 1
- 2-aminoethylphosphonate biosynthesis: 1, 1
- L-arginine degradation II (AST pathway): 1, 1
- UDP-N,N'-diacetylbacillosamine biosynthesis: 1, 2
- CMP-diacetamido-8-epilegionaminic acid biosynthesis: 1, 2
- Kdo transfer to lipid IVA II: 1, 0
- Kdo transfer to lipid IVA (Vibrio cholerae serogroup O1 El Tor): 1, 0
- lactose degradation II: 1, 18
- adenosylcobinamide-GDP biosynthesis from cobyrinate a,c-diamide: 1, 1
- cob(II)yrinate a,c-diamide biosynthesis II (late cobalt incorporation): 1, 3
- 1,2-dichloroethane degradation: 1, 0
- ethylbenzene degradation (anaerobic): 1, 1
- 4-aminobenzoate biosynthesis II: 1, 1
- PYR-TO-BUT-NADPH: 1, 2
- L-ascorbate degradation II (bacterial, aerobic): 1, 1
- L-ascorbate degradation I (bacterial, anaerobic): 1, 1
- thiosulfate oxidation II (via tetrathionate): 1, 1
- bryostatin biosynthesis: 1, 4
- pederin biosynthesis: 1, 4
- PWY-8438: 1, 4
- arsenate detoxification III: 1, 2
- L-glutamate biosynthesis V: 1, 1
- pyruvate fermentation to acetone: 1, 0
- pyruvate fermentation to hexanol (engineered): 1, 0
- isopropanol biosynthesis (engineered): 1, 0
- PWY-8275: 1, 0
- PYR-ACCOA-FROX: 1, 0
- very long chain fatty acid biosynthesis I: 1, 1
- NADH to cytochrome bo oxidase electron transfer II: 1, 12
- NADH to cytochrome bd oxidase electron transfer II: 1, 12
- nitrate reduction VIIIb (dissimilatory): 1, 12
- L-selenocysteine biosynthesis I (bacteria): 1, 1
- queuosine biosynthesis: 1, 1
- queuosine biosynthesis II (queuine salvage): 1, 1
- queuosine biosynthesis III (queuosine salvage): 1, 1
- tetrapyrrole biosynthesis I (from glutamate): 1, 1
- cardiolipin biosynthesis I: 1, 1
- lipoate biosynthesis and incorporation III (Bacillus): 1, 1
- lipoate biosynthesis and incorporation I: 1, 1
- nitrogen fixation I (ferredoxin): 1, 1
- nitrogen fixation II (flavodoxin): 1, 1
- L-galactonate degradation: 1, 1
- D-glucarate degradation I: 1, 1
- 2-deoxy-D-ribose degradation II: 1, 1
- 2-O-alpha-mannosyl-D-glycerate degradation: 1, 1
- creatinine degradation III: 1, 2
- malonate degradation I (biotin-independent): 1, 0
- pyruvate to cytochrome bo oxidase electron transfer: 1, 1
- pyruvate to cytochrome bd oxidase electron transfer: 1, 1
- acetoin degradation: 1, 1
- L-arginine degradation VII (arginase 3 pathway): 1, 1
- L-ornithine degradation I (L-proline biosynthesis): 1, 1
- L-proline biosynthesis II (from arginine): 1, 1
- L-malate degradation I: 1, 1
- taurine biosynthesis II: 1, 1
- L-ascorbate biosynthesis VI (engineered pathway): 1, 1
- dimethylsulfoniopropanoate biosynthesis III (algae and phytoplankton): 1, 1
- PWY-8120: 1, 1
- uracil degradation III: 1, 1
- acetate formation from acetyl-CoA (succinate): 1, 1
- 5,6-dimethylbenzimidazole biosynthesis II (anaerobic): 1, 1
- PWY-8095: 1, 1
- PWY-8096: 1, 1
- PWY-8097: 1, 1
- PWY-8431: 1, 0
- D-serine degradation: 1, 0
- L-serine degradation: 1, 0
- NADP-RED-FD-NADH: 1, 1
- NA-TRANSLOCATING-RNF: 1, 5
- (1,4)-beta-D-xylan degradation: 1, 16

Biomass reaction Bacterial Gram-negative biomass reaction: 34.9229 H2O + 0.00338811 TPP + 40.1655 ATP + 0.00338811 NAD + 0.00729445 Fe2+ + 0.00729445 fe3 + 0.00338811 GSH + 0.00338811 NADP + 0.249808 L-Glutamate + 0.249808 L-Glutamine + 0.00338811 CoA + 0.136423 UTP + 0.00338811 FAD + 0.145888 L-Methionine + 0.00338811 S-Adenosyl-L-methionine + 0.487625 L-Alanine + 0.00338811 Pyridoxal phosphate + 0.203372 GTP + 0.228824 L-Aspartate + 0.581552 Glycine + 0.325749 L-Lysine + 0.228824 L-Asparagine + 0.00729445 Sulfate + 0.00338811 Riboflavin + 0.280784 L-Arginine + 0.126318 CTP + 0.204842 L-Serine + 0.0539585 L-Tryptophan + 0.175865 L-Phenylalanine + 0.130899 L-Tyrosine + 0.240815 L-Threonine + 0.0869331 L-Cysteine + 0.00338811 Tetrahydrofolate + 0.00338811 10-Formyltetrahydrofolate + 0.00338811 5-Methyltetrahydrofolate + 0.427671 L-Leucine + 0.0246833 dATP + 0.00338811 Putrescine + 0.0899308 L-Histidine + 0.401691 L-Valine + 0.0254861 dCTP + 0.0254861 dGTP + 0.0246833 TTP + 0.275788 L-Isoleucine + 0.00729445 Co2+ + 0.013799 Bactoprenyl diphosphate + 0.00338811 Heme + 0.00729445 Mn2+ + 0.00729445 Zn2+ + 0.209839 L-Proline + 0.00338811 Spermidine + 0.00338811 ACP + 0.00729445 Ca2+ + 0.00729445 Cu2+ + 0.00729445 K+ + 0.00338811 Menaquinone 8 + 0.00338811 2-Demethylmenaquinone 8 + 0.00729445 Mg + 0.0104044 phosphatidylethanolamine dioctadecanoyl + 0.0104044 Diisoheptadecanoylphosphatidylethanolamine + 0.0104044 Dianteisoheptadecanoylphosphatidylethanolamine + 0.00729445 Cl- + 0.00338811 Calomide + 0.00338811 Siroheme + 0.0104044 Phosphatidylglycerol dioctadecanoyl + 0.0104044 Stearoylcardiolipin (B. subtilis) + 0.0104044 Diisoheptadecanoylphosphatidylglycerol + 0.0104044 Isoheptadecanoylcardiolipin (B. subtilis) + 0.0104044 Dianteisoheptadecanoylphosphatidylglycerol + 0.0104044 Anteisoheptadecanoylcardiolipin (B. subtilis) + 0.013799 core oligosaccharide lipid A + 0.013799 Peptidoglycan polymer (n subunits) => 40 H+ + 40 ADP + 39.9927 Phosphate + 0.731928 PPi + 0.00338811 apo-ACP + 0.00338811 Dimethylbenzimidazole + 0.00338811 Cobinamide + 0.013799 Peptidoglycan polymer (n-1 subunits) + Biomass